SRR9275157.asm1 (Gibbons-Lab/2021_microbiome_course_data): Lysine biosynthesis
Organism: an organism or community that the file does not name
5 reactions and 4 genes.
The model file names no subsystems; reactions are grouped by the subsystem or pathway that their identifiers have in BiGG, VMH, KEGG or MetaCyc, so a group may be only a fragment of its pathway.

1. Dihydrodipicolinate reductase (NADH) reversible (DHDPRx_r), EC 1.3.1.26
   2,3-Dihydrodipicolinate + H+ + NADH => NAD+ + 2,3,4,5-Tetrahydrodipicolinate  (cytosol)
   Genes: k141_16_7

2. L-2,3,4,5-tetrahydrodipicolinate N2-acetyltransferase (THPAT), EC 2.3.1.-, 2.3.1.89
   Acetyl-CoA + H2O + 2,3,4,5-Tetrahydrodipicolinate <=> CoA + N-Acetyl-L-2-amino-6-oxopimelate  (cytosol)
   Genes: k141_111_39

3. E N-acetyl-L,L-diaminopimelate aminotransferase (ADAPAT), EC 2.6.1.-
   L-Glutamate + N-Acetyl-L-2-amino-6-oxopimelate <=> 2-Oxoglutarate + N6-Acetyl-LL-2,6-diaminoheptanedioate  (cytosol)
   Genes: k141_63_48

4. AACT
   Acetyl-CoA + 2-Oxoglutarate + H2O + 2 H+ <=> CoA + 2 Hydroxybutane 1 2 4 tricarboxylate C7H7O7  (cytosol)
   Genes: k141_151_1

5. HICITD
   Homoisocitrate C7H7O7 + NAD+ <=> 2 Oxoadipate + CO2 + 3 H+ + NADH  (cytosol)
   Genes: k141_151_1